1440772.3 (emmamglass/Bacterial_Pathogens_GENRE_Database): One carbon pool by folate
Organism: Streptococcus pyogenes STAB901
15 reactions and 11 genes.
The model file names no subsystems; reactions are grouped by the subsystem or pathway that their identifiers have in BiGG, VMH, KEGG or MetaCyc, so a group may be only a fragment of its pathway.
Identifiers like acf:AciM339_1462 are KEGG genes, often of other species, which seem to stand in for this genome's matching genes.

1. 5-Formyltetrahydrofolate:L-glutamate N-formiminotransferase (rxn02283_c), EC 2.1.2.5
   L-Glutamate + 5-Formyltetrahydrofolate → N-Formyl-L-glutamate + H+ + Tetrahydrofolate  (cytosol)
   Genes: acf:AciM339_1462 or spyo:STAB901_08620

2. Formate--Tetrahydrofolate Ligase (rxn31923_c), EC 6.3.4.3
   ATP + Formate + Tetrahydrofolate ⇌ ADP + Phosphate + 10-Formyltetrahydrofolate  (cytosol)
   Genes: spy:SPy_1213 or spyo:STAB901_08630

3. 10-Formyltetrahydrofolate:L-methionyl-tRNA N-formyltransferase (rxn30128_c), EC 2.1.2.9
   L-Methionyl-tRNA + 10-Formyltetrahydrofolate ⇌ N-Formylmethionyl-tRNA + H+ + Tetrahydrofolate  (cytosol)
   Genes: spb:M28_Spy1379 or eat:EAT1b_2867 or esi:Exig_1926

4. 5,6,7,8-Tetrahydrofolate:Nadp+ Oxidoreductase (rxn12649_c), EC 1.5.1.3
   Folate + 2 NADPH + 2 H+ ⇌ 2 NADP + Tetrahydrofolate  (cytosol)
   Genes: spg:SpyM3_0602

5. 5,6,7,8-tetrahydrofolate:NADP+ oxidoreductase (rxn30104_c), EC 1.5.1.3
   NADP + Tetrahydrofolate ⇌ NADPH + H+ + Dihydrofolate  (cytosol)
   Genes: spg:SpyM3_0602

6. Dihydrofolate:NAD+ oxidoreductase (rxn01601_c), EC 1.5.1.3
   NAD + Dihydrofolate ⇌ NADH + H+ + Folate  (cytosol)
   Genes: spg:SpyM3_0602

7. 5,6,7,8-Tetrahydrofolate:NAD+ oxidoreductase (rxn14120_c), EC 1.5.1.3
   2 NAD + Tetrahydrofolate ⇌ 2 NADH + 2 H+ + Folate  (cytosol)
   Genes: spg:SpyM3_0602

8. Dihydrofolate:NADP+ oxidoreductase (rxn01602_c), EC 1.5.1.3
   NADP + Dihydrofolate ⇌ NADPH + H+ + Folate  (cytosol)
   Genes: spg:SpyM3_0602

9. 5,6,7,8-Tetrahydrofolate:NAD+ oxidoreductase (rxn32434_c), EC 1.5.1.3
   NADH + H+ + Dihydrofolate ⇌ NAD + Tetrahydrofolate  (cytosol)
   Genes: spg:SpyM3_0602

10. N2-Formyl-N1-(5-phospho-D-ribosyl)glycinamide formyltransferase (rxn35343_c), EC 2.1.2.2
   2 H+ + Tetrahydrofolate + N-Formyl-GAR ⇌ H2O + 5-10-Methenyltetrahydrofolate + GAR  (cytosol)
   Genes: spj:MGAS2096_Spy0027

11. Methenyltetrahydrofolate Cyclohydrolase (rxn35246_c), EC 3.5.4.9
   H+ + 10-Formyltetrahydrofolate ⇌ 5-10-Methenyltetrahydrofolate + H2O  (cytosol)
   Genes: spyo:STAB901_06160

12. Methylenetetrahydrofolate Dehydrogenase (Nadp+) (rxn32777_c), EC 1.5.1.5
   NADPH + 5-10-Methenyltetrahydrofolate ⇌ NADP + 5-10-Methylenetetrahydrofolate  (cytosol)
   Genes: spyo:STAB901_06160

13. 5-methyltetrahydrofolate:ferredoxin oxidoreductase (rxn14396_c), EC 1.5.7.1
   2 H+ + 5-10-Methylenetetrahydrofolate + 2 Reducedferredoxin ⇌ 5-Methyltetrahydrofolate + 2 Oxidizedferredoxin  (cytosol)

14. 5-Formiminotetrahydrofolate ammonia-lyase (cyclizing) (rxn01654_c), EC 4.3.1.4
   5-Formiminotetrahydrofolate + 2 H+ ⇌ NH3 + 5-10-Methenyltetrahydrofolate  (cytosol)
   Genes: acf:AciM339_1462

15. 5-Formyltetrahydrofolate Cyclo-Ligase (rxn32228_c), EC 6.3.3.2
   ATP + 5-Formyltetrahydrofolate → ADP + Phosphate + 5-10-Methenyltetrahydrofolate  (cytosol)
   Genes: rum:CK1_06990